One subsystem of 199.901 (emmamglass/Bacterial_Pathogens_GENRE_Database), a genome-scale metabolic model of Campylobacter concisus: 8 reactions and 8 genes.
The model file names no subsystems; reactions are grouped by the subsystem or pathway that their identifiers have in BiGG, VMH, KEGG or MetaCyc, so a group may be only a fragment of its pathway.
Gene identifiers with a prefix, such as cco:CCC13826_1310, appear to be sequence matches in KEGG and can belong to other species.

- 5-Formyltetrahydrofolate + ATP => ADP + Phosphate + 5-10-Methenyltetrahydrofolate in the cytosol. 5-Formyltetrahydrofolate Cyclo-Ligase (EC 6.3.3.2), encoded by cco:CCC13826_1310.
- H+ + 10-Formyltetrahydrofolate <=> 5-10-Methenyltetrahydrofolate + H2O in the cytosol. Methenyltetrahydrofolate Cyclohydrolase (EC 3.5.4.9), encoded by cco:CCC13826_0832.
- NADPH + 5-10-Methenyltetrahydrofolate <=> 5-10-Methylenetetrahydrofolate + NADP in the cytosol. Methylenetetrahydrofolate Dehydrogenase (Nadp+) (EC 1.5.1.5), encoded by cco:CCC13826_0832.
- NADH + H+ + 5-10-Methylenetetrahydrofolate <=> 5-Methyltetrahydrofolate + NAD in the cytosol. 5-Methyltetrahydrofolate:Nad+ Oxidoreductase (EC 1.5.1.20), encoded by cco:CCC13826_1834.
- NADPH + H+ + 5-10-Methylenetetrahydrofolate <=> NADP + 5-Methyltetrahydrofolate in the cytosol. 5,10-methylenetetrahydrofolate reductase (FADH)-(NADP) (EC 1.5.1.20), encoded by cco:CCC13826_1834.
- 2 H+ + Tetrahydrofolate + N-Formyl-GAR <=> H2O + 5-10-Methenyltetrahydrofolate + GAR in the cytosol. N2-Formyl-N1-(5-phospho-D-ribosyl)glycinamide formyltransferase (EC 2.1.2.2), encoded by cco:CCC13826_1786.
- 10-Formyltetrahydrofolate + L-Methionyl-tRNA <=> N-Formylmethionyl-tRNA + H+ + Tetrahydrofolate in the cytosol. 10-Formyltetrahydrofolate:L-methionyl-tRNA N-formyltransferase (EC 2.1.2.9), encoded by cco:CCC13826_0347 or exm:U719_10860.
- ATP + Formate + Tetrahydrofolate <=> ADP + Phosphate + 10-Formyltetrahydrofolate in the cytosol. Formate--Tetrahydrofolate Ligase (EC 6.3.4.3), encoded by cco:CCC13826_1498 or asac:ATHSA_0965.

Subsystem: One carbon pool by folate